D-Alanine Metabolism (SMP0380275)

Organism: Escherichia coli W
Category: Metabolite Pathway / Metabolic
Propagated by homology from SMP0000791

Description
L-Alanine is an essential component of both proteins and Peptidoglycan. Peptidoglycan also contain about three molecules of D-alanine for every L-alanine, comprising of only about 10% of the total alanine synthesized flowing into peptidoglycan. (More info can be found at L-alanine metabolism pathway: PW000788 or SMP0000810) In this pathway, D-amino acid dehydrogenase degrades D-alanine to form pyruvate, pyruvate then serving as a source of carbon for central metabolism. D-alanine can be formed by either biosynthetic alanine racemase or catabolic alanine racemase. D-alanine is required for forming cell wall peptidoglycan (murein). D-alanine is metabolized by ATP driven D-alanine ligase A and B resulting in D-alanyl-D-alanine. This product is incorporated into peptidoglycan biosynthesis.

References
PMID 3528126, PMID 1630901, PMID 9278503, PMID 1993184, PMID 16738553, PMID 7906689, PMID 8905232, PMID 8335265, PMID 8265357, PMID 10428950